Carbohydrate Metabolism in an organism or community that the file does not name
Subsystem of M4_S151.asm1 (Gibbons-Lab/2023_cdiff_venturelli), a genome-scale metabolic model of an organism or community that the file does not name. It holds 3 reactions and 2 genes.
The model file names no subsystems; reactions are grouped by the subsystem or pathway that their identifiers have in BiGG, VMH, KEGG or MetaCyc, so a group may be only a fragment of its pathway.

- Arbutin 6-phosphate + H2O → Beta D glucose 6 phosphate + Hydroquinone in the cytosol. Arbutin 6-phosphate glucohydrolase, encoded by M4_S151_k141_23_28.
- N-Acetyl-D-mannosamine + ATP → N-Acetyl-D-mannosamine 6-phosphate + ADP + H+ in the cytosol. N-acetyl-D-mannosamine kinase, encoded by M4_S151_k141_34_200.
- ATP + D-Gluconate → 6-Phospho-D-gluconate + ADP + H+ in the cytosol. Gluconokinase, no gene assigned.